Ubiquinone and other terpenoid-quinone biosynthesis in Enterococcus faecium E1162
Subsystem of AGORA2 Enterococcus faecium E1162, a genome-scale metabolic model of Enterococcus faecium E1162, version 2.01. It holds 19 reactions and 2 genes.

reaction | equation | compartment | EC | gene rule | PMID
isochorismate synthase | chorismate ⇌ Isochorismate | cytosol | 5.4.99.6 | - | -
2 succinyl 6 hydroxy 2 4 cyclohexadiene 1 carboxylate synthase | 2-Oxoglutarate + proton + Isochorismate ⇌ 2-Succinyl-6-hydroxy-2,4-cyclohexadiene-1-carboxylate + Carbon dioxide + Pyruvate | cytosol | 4.2.99.20, 2.2.1.9 | - | -
O-succinylbenzoate-CoA synthase | 2-Succinyl-6-hydroxy-2,4-cyclohexadiene-1-carboxylate → Water + o-Succinylbenzoate | cytosol | 4.2.1.- | - | -
o-succinylbenzoate-CoA ligase | ATP + Coenzyme A + o-Succinylbenzoate → AMP + Diphosphate + O-Succinylbenzoyl-CoA | cytosol | 6.2.1.26 | - | -
1,4-dihydroxy-2-naphthoyl-CoA synthase | proton + O-Succinylbenzoyl-CoA → 1,4-Dihydroxy-2-naphthoyl-CoA + Water | cytosol | - | - | -
1,4-dihydroxy-2-naphthoyl-CoA hydrolase | 1,4-Dihydroxy-2-naphthoyl-CoA + Water → Coenzyme A + 1,4-Dihydroxy-2-naphthoate + proton | cytosol | - | - | -
1,4-dihydroxy-2-naphthoate octaprenyltransferase | 1,4-Dihydroxy-2-naphthoate + all-trans-Octaprenyl diphosphate → 2-Demethylmenaquinone 8 + Carbon dioxide + proton + Diphosphate | cytosol | - | 535206.4.2434.peg | -
S-adenosylmethione:2-demthylmenaquinone methyltransferase (menaquinone 8) | 2-Demethylmenaquinone 8 + S-Adenosyl-L-methionine ⇌ S-Adenosyl-L-homocysteine + proton + Menaquinone 8 | cytosol | - | - | -
S-adenosylmethione,2-demthylmenaquinone methyltransferase (menaquinone 7) | S-Adenosyl-L-homocysteine + Menaquinol 7 + Nicotinamide adenine dinucleotide phosphate → 2-Demethylmenaquinone 7 + S-Adenosyl-L-methionine + Nicotinamide adenine dinucleotide phosphate - reduced | cytosol | - | - | -
1,4-dihydroxy-2-naphthoate polyprenyltransferase | 2-Demethylmenaquinone 7 + Carbon dioxide + Nicotinamide adenine dinucleotide - reduced + Diphosphate → 1,4-Dihydroxy-2-naphthoate + all-trans-Heptaprenyl diphosphate + Nicotinamide adenine dinucleotide | cytosol | 2.5.1.74 | - | -
1,4-dihydroxy-2-naphthoate octaprenyltransferase | 1,4-Dihydroxy-2-naphthoate + proton + all-trans-Octaprenyl diphosphate → 2-Demethylmenaquinol 8 + Carbon dioxide + Diphosphate | cytosol | 2.5.1.74 | - | -
S-adenosylmethione:2-demthylmenaquinole methyltransferase (menaquinone 8) | 2-Demethylmenaquinol 8 + S-Adenosyl-L-methionine → S-Adenosyl-L-homocysteine + proton + Menaquinol 8 | cytosol | 2.1.1.163 | - | -
3-Dimethylubiquinonol 3-methyltransferase | 2-Octaprenyl-3-methyl-5-hydroxy-6-methoxy-1,4-benzoquinol + S-Adenosyl-L-methionine → S-Adenosyl-L-homocysteine + proton + Ubiquinol-8 | cytosol | 2.1.1.64 | - | -
2-Octaprenyl-6-methoxy-benzoquinol methylase | 2-Octaprenyl-6-methoxy-1,4-benzoquinol + S-Adenosyl-L-methionine → 2-Octaprenyl-3-methyl-6-methoxy- 1,4-benzoquinol + S-Adenosyl-L-homocysteine + proton | cytosol | 2.1.1.201 | - | -
2-Octaprenyl-3-methyl-6-methoxy-1,4-benzoquinol hydroxylase (anaerobic) | 2-Octaprenyl-3-methyl-6-methoxy- 1,4-benzoquinol + 2 ATP + 3 Water + Nicotinamide adenine dinucleotide → 2-Octaprenyl-3-methyl-5-hydroxy-6-methoxy-1,4-benzoquinol + 2 ADP + 3 proton + Nicotinamide adenine dinucleotide - reduced + 2 hydrogenphosphate | cytosol | 1.14.13.- | - | -
naphthoate synthase | O-Succinylbenzoyl-CoA → Coenzyme A + 1,4-Dihydroxy-2-naphthoate | cytosol | 4.1.3.36 | - | -
2-octaprenyl-6-methoxyphenol hydroxylase (anaerobic) | 2-Octaprenyl-6-methoxyphenol + 2 ATP + 3 Water + Nicotinamide adenine dinucleotide → 2-Octaprenyl-6-methoxy-1,4-benzoquinol + 2 ADP + 3 proton + Nicotinamide adenine dinucleotide - reduced + 2 hydrogenphosphate | cytosol | 1.14.13.- | - | -
Octaprenyl-hydroxybenzoate decarboxylase | 3-Octaprenyl-4-hydroxybenzoate + proton → 2-Octaprenylphenol + Carbon dioxide | cytosol | 4.1.1.- | 535206.4.1412_6.peg | -
2-Octaprenylphenol hydroxylase (anaerobic) | 2-Octaprenylphenol + 2 ATP + 3 Water + Nicotinamide adenine dinucleotide → 2-Octaprenyl-6-hydroxyphenol + 2 ADP + 3 proton + Nicotinamide adenine dinucleotide - reduced + 2 hydrogenphosphate | cytosol | - | - | -